AGORA2 Escherichia coli KTE78: Aminobenzoate degradation
Organism: Escherichia coli KTE78
6 reactions and 7 genes.

reaction | equation | compartment | EC | gene rule | PMID
4 hydroxybenzoate carboxy lyase phenol forming | 4-hydroxybenzoate + H+ ⇌ CO2 + Phenol | cytosol | - | A1US_RS21360 | -
4-Nitrophenyl phosphate phosphohydrolase | 4-nitrophenyl phosphate(2-) + H2O → H+ + phosphate + 4-Hydroxynitrobenzene, p-Nitrophenol | cytosol | 3.1.3.1, 3.1.3.2, 3.1.3.41 | (WP_001445682.1 or A1US_RS18065) or WP_000114270.1 | -
ATP:anthranilate N-adenylyltransferase | anthranilate + ATP ⇌ N-Adenylylanthranilate + Diphosphate | cytosol | - | A1US_RS19225 | -
4-aminobenzoate,NADPH:oxygen oxidoreductase (1-hydroxylating, decarboxylating) | 4-Aminobenzoate + 2 H+ + NADPH + O2 → 4-Aminophenol + CO2 + H2O + NADP+ | cytosol | - | A1US_RS20605 | -
4-aminobenzoate,NADH:oxygen oxidoreductase (1-hydroxylating, decarboxylating) | 4-Aminobenzoate + 2 H+ + NADH + O2 → 4-Aminophenol + CO2 + H2O + NAD+ | cytosol | - | A1US_RS20605 | -
Acylamide aminohydrolase | Benzamide + H2O → benzoate + Ammonium | cytosol | 3.5.1.4 | A1US_RS18875 | -